One subsystem of Path2Models BMID000000141108, a genome-scale metabolic model of Aspergillus oryzae (strain ATCC 42149 / RIB 40): 1 reaction and 1 gene.
The model assigns no subsystems; reactions are grouped by the KEGG pathway of their KEGG reaction, so a group may be only a fragment of its pathway. Arrows are two-way because the pipeline did not curate directions.

1. Cholesterol:NADP+ delta7-oxidoreductase, EC 1.3.1.21
   H(+) + NADPH + cholesta-5,7-dien-3beta-ol <=> cholesterol + NADP(+)  (intracellular)
   Genes: AOR_1_288164
   KEGG R01456

Subsystem: Insect hormone biosynthesis